One subsystem of AGORA2 Escherichia coli O104 H4 str 09 7901, a genome-scale metabolic model of Escherichia coli O104 H4 str 09 7901, version 2.01: 209 reactions and 78 genes (part 2 of 2).

- 1-isotetradecanoyl-sn-glycerol 3-phosphate (12-methyl-tridecanoyl, iso-C14) + fa1coa,Iso-C14:0 CoA Isotetradecanoyl-CoA => CoA + H+ + 1,2-diisotetradecanoyl-sn-glycerol 3-phosphate (12-methyl-tridecanoyl, iso-C14) in the cytosol. isotetradecanoyl-1-acylglycerol-3-phosphate O-acyltransferase (EC 2.3.1.51), encoded by EUEG_RS06130 or WP_000965703.1.
- CTP + H+ + 1,2-diisotetradecanoyl-sn-glycerol 3-phosphate (12-methyl-tridecanoyl, iso-C14) => CDP-1,2-diisotetradecanoylglycerol (12-methyl-tridecanoyl, iso-C14) + Diphosphate in the cytosol. isotetradecanoyl-phosphatidate cytidylyltransferase (EC 2.7.7.41), encoded by EUEG_RS15120 or EUEG_RS22080 or WP_000922446.1.
- CDP-1,2-diisotetradecanoylglycerol (12-methyl-tridecanoyl, iso-C14) + Glycerol 3-phosphate => CMP + H+ + Phosphatidylglycerophosphate (12-methyltridecanoyl, iso-C14) in the cytosol. isotetradecanoyl-CDPdiacylglycerolsn-glycerol-3-phosphate 3-phosphatidyltransferase (EC 2.7.8.5), encoded by WP_001160187.1 or EUEG_RS12440 or EUEG_RS15125.
- H2O + Phosphatidylglycerophosphate (12-methyltridecanoyl, iso-C14) => Phosphatidylglycerol (12-methyltridecanoyl, iso-C14) + phosphate in the cytosol. isotetradecanoyl-Phosphatidylglycerophosphate phosphohydrolase (EC 3.1.3.27), encoded by (EUEG_RS20825 or WP_000154044.1) or (EUEG_RS15610 or WP_001256538.1).
- CDP-1,2-diisotetradecanoylglycerol (12-methyl-tridecanoyl, iso-C14) + L-serine => CMP + H+ + Phosphatidylserine (12-methyl-tridecanoyl, iso-C14) in the cytosol. isotetradecanoyl-CDPdiacylglycerol-serine O-phosphatidyltransferase (EC 2.7.8.8), encoded by EUEG_RS08635.
- H+ + Phosphatidylserine (12-methyl-tridecanoyl, iso-C14) => CO2 + Phosphatidylethanolamine (12-methyl-tridecanoyl, iso-C14) in the cytosol. isotetradecanoyl-phosphatidylserine decarboxylase (EC 4.1.1.65), encoded by EUEG_RS24045.
- Glycerol 3-phosphate + H+ + fa3coa,Iso-C15:0 CoA Isopentadecanoyl-CoA => 1-isopentadecanoyl-sn-glycerol 3-phosphate (13-methyl-tetradecanoyl, iso-C15) + CoA in the cytosol. isopentadecanoyl-glycerol-3-phosphate O-acyltransferase (EC 2.3.1.15), encoded by (WP_001272796.1 or EUEG_RS00965) or (EUEG_RS05950 and EUEG_RS16765).
- 1-isopentadecanoyl-sn-glycerol 3-phosphate (13-methyl-tetradecanoyl, iso-C15) + fa3coa,Iso-C15:0 CoA Isopentadecanoyl-CoA => CoA + H+ + 1,2-diisopentadecanoyl-sn-glycerol 3-phosphate (13-methyl-tetradecanoyl, iso-C15) in the cytosol. isopentadecanoyl-1-acylglycerol-3-phosphate O-acyltransferase (EC 2.3.1.51), encoded by WP_000965703.1 or EUEG_RS06130.
- CTP + H+ + 1,2-diisopentadecanoyl-sn-glycerol 3-phosphate (13-methyl-tetradecanoyl, iso-C15) => CDP-1,2-diisopentadecanoylglycerol (13-methyl-tetradecanoyl, iso-C15) + Diphosphate in the cytosol. isopentadecanoyl-phosphatidate cytidylyltransferase (EC 2.7.7.41), encoded by WP_000922446.1 or EUEG_RS22080 or EUEG_RS15120.
- CDP-1,2-diisopentadecanoylglycerol (13-methyl-tetradecanoyl, iso-C15) + Glycerol 3-phosphate => CMP + H+ + Phosphatidylglycerophosphate (13-methyltetradecanoyl, iso-C15) in the cytosol. isopentadecanoyl-CDPdiacylglycerolsn-glycerol-3-phosphate 3-phosphatidyltransferase (EC 2.7.8.5), encoded by EUEG_RS12440 or WP_001160187.1 or EUEG_RS15125.
- H2O + Phosphatidylglycerophosphate (13-methyltetradecanoyl, iso-C15) => Phosphatidylglycerol (13-methyltetradecanoyl, iso-C15) + phosphate in the cytosol. isopentadecanoyl-Phosphatidylglycerophosphate phosphohydrolase (EC 3.1.3.27), encoded by (WP_000154044.1 or EUEG_RS20825) or (WP_001256538.1 or EUEG_RS15610).
- CDP-1,2-diisopentadecanoylglycerol (13-methyl-tetradecanoyl, iso-C15) + L-serine => CMP + H+ + Phosphatidylserine (13-methyl-tetradecanoyl, iso-C15) in the cytosol. isopentadecanoyl-CDPdiacylglycerol-serine O-phosphatidyltransferase (EC 2.7.8.8), encoded by EUEG_RS08635.
- H+ + Phosphatidylserine (13-methyl-tetradecanoyl, iso-C15) => CO2 + Phosphatidylethanolamine (13-methyl-tetradecanoyl, iso-C15) in the cytosol. isopentadecanoyl-phosphatidylserine decarboxylase (EC 4.1.1.65), encoded by EUEG_RS24045.
- Glycerol 3-phosphate + H+ + fa6coa,Iso-C16:0 CoA Isohexadecanoyl-CoA => 1-isohexadecanoyl-sn-glycerol 3-phosphate (14-methyl-pentadecanoyl, iso-C16) + CoA in the cytosol. isohexadecanoyl-glycerol-3-phosphate O-acyltransferase (EC 2.3.1.15), encoded by (EUEG_RS00965 or WP_001272796.1) or (EUEG_RS05950 and EUEG_RS16765).
- 1-isohexadecanoyl-sn-glycerol 3-phosphate (14-methyl-pentadecanoyl, iso-C16) + fa6coa,Iso-C16:0 CoA Isohexadecanoyl-CoA => CoA + H+ + 1,2-diisohexadecanoyl-sn-glycerol 3-phosphate (14-methyl-pentadecanoyl, iso-C16) in the cytosol. isohexadecanoyl-1-acylglycerol-3-phosphate O-acyltransferase (EC 2.3.1.51), encoded by WP_000965703.1 or EUEG_RS06130.
- CTP + H+ + 1,2-diisohexadecanoyl-sn-glycerol 3-phosphate (14-methyl-pentadecanoyl, iso-C16) => CDP-1,2-diisohexadecanoylglycerol (14-methyl-pentadecanoyl, iso-C16) + Diphosphate in the cytosol. isohexadecanoyl-phosphatidate cytidylyltransferase (EC 2.7.7.41), encoded by EUEG_RS22080 or WP_000922446.1 or EUEG_RS15120.
- CDP-1,2-diisohexadecanoylglycerol (14-methyl-pentadecanoyl, iso-C16) + Glycerol 3-phosphate => CMP + H+ + Phosphatidylglycerophosphate (14-methylpentadecanoyl, iso-C16) in the cytosol. isohexadecanoyl-CDPdiacylglycerolsn-glycerol-3-phosphate 3-phosphatidyltransferase (EC 2.7.8.5), encoded by EUEG_RS12440 or WP_001160187.1 or EUEG_RS15125.
- H2O + Phosphatidylglycerophosphate (14-methylpentadecanoyl, iso-C16) => Phosphatidylglycerol (14-methylpentadecanoyl, iso-C16) + phosphate in the cytosol. isohexadecanoyl-Phosphatidylglycerophosphate phosphohydrolase (EC 3.1.3.27), encoded by (EUEG_RS20825 or WP_000154044.1) or (EUEG_RS15610 or WP_001256538.1).
- CDP-1,2-diisohexadecanoylglycerol (14-methyl-pentadecanoyl, iso-C16) + L-serine => CMP + H+ + Phosphatidylserine (14-methyl-pentadecanoyl, iso-C16) in the cytosol. isohexadecanoyl-CDPdiacylglycerol-serine O-phosphatidyltransferase (EC 2.7.8.8), encoded by EUEG_RS08635.
- H+ + Phosphatidylserine (14-methyl-pentadecanoyl, iso-C16) => CO2 + Phosphatidylethanolamine (14-methyl-pentadecanoyl, iso-C16) in the cytosol. isohexadecanoyl-phosphatidylserine decarboxylase (EC 4.1.1.65), encoded by EUEG_RS24045.
- Glycerol 3-phosphate + fa11coa, Iso-C17:0 CoA Isoheptadecanoyl-CoA => 1-isoheptadecanoyl-sn-glycerol 3-phosphate (15-methyl-hexadecanoyl, iso-C17) + CoA in the cytosol. isoheptadecanoyl-glycerol-3-phosphate O-acyltransferase (EC 2.3.1.15), encoded by (EUEG_RS00965 or WP_001272796.1) or (EUEG_RS16765 and EUEG_RS05950).
- 1-isoheptadecanoyl-sn-glycerol 3-phosphate (15-methyl-hexadecanoyl, iso-C17) + fa11coa, Iso-C17:0 CoA Isoheptadecanoyl-CoA => CoA + 1,2-diisoheptadecanoyl-sn-glycerol 3-phosphate (15-methyl-hexadecanoyl, iso-C17) in the cytosol. isoheptadecanoyl-1-acylglycerol-3-phosphate O-acyltransferase (EC 2.3.1.51), encoded by EUEG_RS06130 or WP_000965703.1.
- CTP + H+ + 1,2-diisoheptadecanoyl-sn-glycerol 3-phosphate (15-methyl-hexadecanoyl, iso-C17) => CDP-1,2-diisoheptadecanoylglycerol (15-methyl-hexadecanoyl, iso-C17) + Diphosphate in the cytosol. isoheptadecanoyl-phosphatidate cytidylyltransferase (EC 2.7.7.41), encoded by EUEG_RS22080 or WP_000922446.1 or EUEG_RS15120.
- CDP-1,2-diisoheptadecanoylglycerol (15-methyl-hexadecanoyl, iso-C17) + Glycerol 3-phosphate => CMP + H+ + Phosphatidylglycerophosphate (15-methyl-hexadecanoyl, iso-C17) in the cytosol. isoheptadecanoyl-CDPdiacylglycerolsn-glycerol-3-phosphate 3-phosphatidyltransferase (EC 2.7.8.5), encoded by EUEG_RS12440 or WP_001160187.1 or EUEG_RS15125.
- H2O + Phosphatidylglycerophosphate (15-methyl-hexadecanoyl, iso-C17) => Phosphatidylglycerol (15-methyl-hexadecanoyl, iso-C17) + phosphate in the cytosol. isoheptadecanoyl-Phosphatidylglycerophosphate phosphohydrolase (EC 3.1.3.27), encoded by (EUEG_RS20825 or WP_000154044.1) or (EUEG_RS15610 or WP_001256538.1).
- CDP-1,2-diisoheptadecanoylglycerol (15-methyl-hexadecanoyl, iso-C17) + L-serine => CMP + H+ + Phosphatidylserine (15-methyl-hexadecanoyl, iso-C17) in the cytosol. isoheptadecanoyl-CDPdiacylglycerol-serine O-phosphatidyltransferase (EC 2.7.8.8), encoded by EUEG_RS08635.
- H+ + Phosphatidylserine (15-methyl-hexadecanoyl, iso-C17) => CO2 + Phosphatidylethanolamine (15-methyl-hexadecanoyl, iso-C17) in the cytosol. isoheptadecanoyl-phosphatidylserine decarboxylase (EC 4.1.1.65), encoded by EUEG_RS24045.
- Glycerol 3-phosphate + NAD+ <=> Dihydroxyacetone phosphate + H+ + NADH in the cytosol. Glycerol-3-Phosphate Dehydrogenase (NAD) (EC 1.1.1.94), encoded by EUEG_RS03160 or EUEG_RS03160.
- Dihydroxyacetone phosphate + H2O => glycerone + phosphate in the cytosol. Alkaline Phosphatase (EC 3.1.3.1), encoded by WP_001351506.1 or EUEG_RS20990.
- Acyl coenzyme A + Dihydroxyacetone phosphate <=> 1-acylglycerone 3-phosphate(2-) + CoA + H+ in the cytosol. Acyl-CoA:glycerone-phosphate O-acyltransferase, encoded by WP_001122789.1 or EUEG_RS01125.
- Glycerol 3-phosphate + NADP+ => Dihydroxyacetone phosphate + H+ + NADPH in the cytosol. glycerol-3-phosphate dehydrogenase (NADP) (EC 1.1.1.94), encoded by EUEG_RS03160 or EUEG_RS03160.
- Glycerol 3-phosphate + Ubiquinone-8 => Dihydroxyacetone phosphate + Ubiquinol-8 in the cytosol. glycerol-3-phosphate dehydrogenase (ubiquinone-8) (EC 1.1.99.5), encoded by WP_000448139.1.
- Glycerol 3-phosphate + Menaquinone 8 => Dihydroxyacetone phosphate + Menaquinol 8 in the cytosol. glycerol-3-phosphate dehydrogenase (menaquinone-8) (EC 1.1.99.5), encoded by EUEG_RS04250 or ((EUEG_RS10755 or WP_001209921.1) and (EUEG_RS10760 or WP_000857257.1)).
- 2-Demethylmenaquinone 8 + Glycerol 3-phosphate => 2-Demethylmenaquinol 8 + Dihydroxyacetone phosphate in the cytosol. glycerol-3-phosphate dehydrogenase (demethylmenaquinone-8) (EC 1.1.99.5), encoded by EUEG_RS04250 or ((WP_000857257.1 or EUEG_RS10760) and (WP_001209921.1 or EUEG_RS10755)).
- FAD + Glycerol 3-phosphate => Dihydroxyacetone phosphate + FADH2 in the cytosol. glycerol 3 phosphate dehydrogenase FAD irreversible, encoded by (EUEG_RS10755 or WP_001209921.1) or EUEG_RS04250 or (WP_000857257.1 or EUEG_RS10760) or WP_000448139.1.
- Glycerol + NADP+ <=> D-Glyceraldehyde + H+ + NADPH in the cytosol. Glycerol:NADP+ Oxidoreductase (EC 1.1.1.72), encoded by WP_001058807.1.
- CDP-1,2-ditetradecanoylglycerol + L-serine => CMP + H+ + phosphatidylserine (ditetradecanoyl, n-C14:0) in the cytosol. Phosphatidylserine syntase (n-C14:0) (EC 2.7.8.8), encoded by EUEG_RS08635.
- H+ + phosphatidylserine (ditetradecanoyl, n-C14:0) => CO2 + phosphatidylethanolamine (ditetradecanoyl, n-C14:0) in the cytosol. Phosphatidylserine decarboxylase (n-C14:0) (EC 4.1.1.65), encoded by EUEG_RS24045.
- N-Acyl-L-amino acid + H2O <=> R total + H+ + L-2-Amino acid in the cytosol. N-Acyl-L-amino-acid amidohydrolase, encoded by WP_001277801.1.
- 2 H2O + Phosphatidylcholine <=> R total 2 position + R total + sn-Glycero-3-phosphocholine + 2 H+ in the cytosol. 2-Lysophosphatidylcholine acylhydrolase, encoded by WP_001284085.1.
- 2-Acyl-sn-glycero-3-phosphoethanolamine + H2O <=> R total + sn-Glycero-3-phosphoethanolamine in the cytosol. L-2-Lysophosphatidylethanolamine aldehydohydrolase, encoded by WP_001284085.1.
- sn-Glycero-3-phosphoethanolamine + H2O => Ethanolamine + Glycerol 3-phosphate + H+ in the cytosol. Glycerophosphodiester phosphodiesterase (Glycerophosphoethanolamine) (EC 3.1.4.46), encoded by (WP_000073609.1 or EUEG_RS04135 or WP_000779084.1) or EUEG_RS10770.
- sn-Glycero-3-phosphocholine + H2O => Choline + Glycerol 3-phosphate + H+ in the cytosol. Glycerophosphodiester Phosphodiesterase (Glycerophosphocholine) (EC 3.1.4.2, 3.1.4.46), encoded by (EUEG_RS04135 or WP_000779084.1 or WP_000073609.1) or EUEG_RS10770.
- Choline + NADP+ <=> betaine aldehyde + H+ + NADPH in the cytosol. Choline dehydrogenase (NADP), encoded by EUEG_RS01810 or EUEG_RS23510 or WP_001386983.1 or EUEG_RS16135 or WP_000645195.1 or EUEG_RS27410 or WP_000061766.1 or EUEG_RS14805 or WP_000737352.1 or EUEG_RS03275 or EUEG_RS21230.
- ATP + CoA + Pimelate => AMP + Pimeloyl-CoA + Diphosphate in the cytosol. 6-carboxyhexanoate-CoA ligase (EC 6.2.1.14), no gene assigned.
- 1,2-Diacyl-sn-glycerol (didodecanoyl, n-C12:0) + ATP => ADP + H+ + 1,2-didodecanoyl-sn-glycerol 3-phosphate in the cytosol. diacylglycerol kinase (n-C12:0) (EC 2.7.1.107), encoded by EUEG_RS00960 or WP_000002907.1.
- 1,2-Diacyl-sn-glycerol (ditetradecanoyl, n-C14:0) + ATP => ADP + H+ + 1,2-ditetradecanoyl-sn-glycerol 3-phosphate in the cytosol. diacylglycerol kinase (n-C14:0) (EC 2.7.1.107), encoded by EUEG_RS00960 or WP_000002907.1.
- 1,2-Diacyl-sn-glycerol (ditetradec-7-enoyl, n-C14:1) + ATP => ADP + H+ + 1,2-ditetradec-7-enoyl-sn-glycerol 3-phosphate in the cytosol. diacylglycerol kinase (n-C14:1) (EC 2.7.1.107), encoded by EUEG_RS00960 or WP_000002907.1.
- 1,2-Diacyl-sn-glycerol (dihexadecanoyl, n-C16:0) + ATP => ADP + H+ + 1,2-dihexadecanoyl-sn-glycerol 3-phosphate in the cytosol. diacylglycerol kinase (n-C16:0) (EC 2.7.1.107), encoded by WP_000002907.1 or EUEG_RS00960.
- 1,2-Diacyl-sn-glycerol (dihexadec-9-enoyl, n-C16:1) + ATP => ADP + H+ + 1,2-dihexadec-9-enoyl-sn-glycerol 3-phosphate in the cytosol. diacylglycerol kinase (n-C16:1) (EC 2.7.1.107), encoded by EUEG_RS00960 or WP_000002907.1.
- 1,2-Diacyl-sn-glycerol (dioctadecanoyl, n-C18:0) + ATP => ADP + H+ + 1,2-dioctadecanoyl-sn-glycerol 3-phosphate in the cytosol. diacylglycerol kinase (n-C18:0) (EC 2.7.1.107), encoded by WP_000002907.1 or EUEG_RS00960.
- 1,2-Diacyl-sn-glycerol (dioctadec-11-enoyl, n-C18:1) + ATP => ADP + H+ + 1,2-dioctadec-11-enoyl-sn-glycerol 3-phosphate in the cytosol. diacylglycerol kinase (n-C18:1) (EC 2.7.1.107), encoded by WP_000002907.1 or EUEG_RS00960.
- (2-Aminoethyl)phosphonate + CTP + H+ => CMP-2-aminoethylphosphonate + Diphosphate in the cytosol. Ethanolamine-Phosphate Cytidylyltransferase (EC 2.7.7.14), encoded by EUEG_RS19830.
- 2-Acyl-Sn-Glycero-3-Phosphocholine + H2O => R total + sn-Glycero-3-phosphocholine + H+ in the cytosol. 2-Acyl-sn-glycero-3-phosphocholine acylhydrolase, encoded by WP_001284085.1.
- cholesterol + Phosphatidylcholine => lysophosphatidylcholine + cholesterol ester in the cytosol. Phosphatidylcholine:Sterol O-Acyltransferase (EC 2.3.1.43), encoded by WP_000118840.1 or WP_000524972.1 or EUEG_RS18915.
- H2O + lysophosphatidylcholine => R total + sn-Glycero-3-phosphocholine + H+ in the cytosol. Lysophospholipase, encoded by WP_001284085.1.
- 2-Acyl-Sn-Glycero-3-Phosphocholine <=> lysophosphatidylcholine in the cytosol. Lysolecithin 2,3-acylmutase, encoded by EUEG_RS05365 or WP_000071141.1.
- 1,2-Dianteisoheptadecanoyl-sn-glycerol + ATP => ADP + H+ + 1,2-dianteisoheptadecanoyl-sn-glycerol 3-phosphate (14-methyl-hexadecanoyl, anteiso-C17) in the cytosol. anteisoheptadecanoyl-Diacylglycerol kinase (EC 2.7.1.107), encoded by EUEG_RS00960 or WP_000002907.1.
- 1,2-Dianteisopentadecanoyl-sn-glycerol + ATP => ADP + H+ + 1,2-dianteisopentadecanoyl-sn-glycerol 3-phosphate (12-methyl-tetradecanoyl, anteiso-C15) in the cytosol. anteisopentadecanoyl-Diacylglycerol kinase (EC 2.7.1.107), encoded by WP_000002907.1 or EUEG_RS00960.
- 1,2-Diisoheptadecanoyl-sn-glycerol + ATP => ADP + H+ + 1,2-diisoheptadecanoyl-sn-glycerol 3-phosphate (15-methyl-hexadecanoyl, iso-C17) in the cytosol. isoheptadecanoyl-Diacylglycerol kinase (EC 2.7.1.107), encoded by EUEG_RS00960 or WP_000002907.1.
- 1,2-Diisohexadecanoyl-sn-glycerol + ATP => ADP + H+ + 1,2-diisohexadecanoyl-sn-glycerol 3-phosphate (14-methyl-pentadecanoyl, iso-C16) in the cytosol. isohexadecanoyl-Diacylglycerol kinase (EC 2.7.1.107), encoded by EUEG_RS00960 or WP_000002907.1.
- 1,2-Diisopentadecanoyl-sn-glycerol + ATP => ADP + H+ + 1,2-diisopentadecanoyl-sn-glycerol 3-phosphate (13-methyl-tetradecanoyl, iso-C15) in the cytosol. isopentadecanoyl-Diacylglycerol kinase (EC 2.7.1.107), encoded by EUEG_RS00960 or WP_000002907.1.
- 1,2-Diisotetradecanoyl-sn-glycerol + ATP => ADP + H+ + 1,2-diisotetradecanoyl-sn-glycerol 3-phosphate (12-methyl-tridecanoyl, iso-C14) in the cytosol. isotetradecanoyl-Diacylglycerol kinase (EC 2.7.1.107), encoded by WP_000002907.1 or EUEG_RS00960.
- 1-Acyl-sn-glycero-3-phosphoethanolamine (n-C12:0) + H2O => laurate + sn-Glycero-3-phosphoethanolamine + H+ in the cytosol. Lysophospholipase L1 (2-acylglycerophosphoethanolamine, n-C12:0) (EC 3.1.1.5), encoded by WP_000487654.1 or EUEG_RS02070.
- 1-Acyl-sn-glycero-3-phosphoethanolamine (n-C14:0) + H2O => sn-Glycero-3-phosphoethanolamine + H+ + tetradecanoate (n-C14:0) in the cytosol. Lysophospholipase L1 (2-acylglycerophosphoethanolamine, n-C14:0) (EC 3.1.1.5), encoded by EUEG_RS02070 or WP_000487654.1.
- 1-Acyl-sn-glycero-3-phosphoethanolamine (n-C14:1) + H2O => sn-Glycero-3-phosphoethanolamine + H+ + tetradecenoate (n-C14:1) in the cytosol. Lysophospholipase L1 (2-acylglycerophosphoethanolamine, n-C14:1) (EC 3.1.1.5), encoded by WP_000487654.1 or EUEG_RS02070.
- 1-Acyl-sn-glycero-3-phosphoethanolamine (n-C16:0) + H2O => sn-Glycero-3-phosphoethanolamine + H+ + Hexadecanoate (n-C16:0) in the cytosol. Lysophospholipase L1 (2-acylglycerophosphoethanolamine, n-C16:0) (EC 3.1.1.5), encoded by WP_000487654.1 or EUEG_RS02070.
- 1-Acyl-sn-glycero-3-phosphoethanolamine (n-C16:1) + H2O => sn-Glycero-3-phosphoethanolamine + H+ + Hexadecenoate (n-C16:1) in the cytosol. Lysophospholipase L1 (2-acylglycerophosphoethanolamine, n-C16:1) (EC 3.1.1.5), encoded by EUEG_RS02070 or WP_000487654.1.
- 1-Acyl-sn-glycero-3-phosphoethanolamine (n-C18:0) + H2O => sn-Glycero-3-phosphoethanolamine + H+ + octadecanoate (n-C18:0) in the cytosol. Lysophospholipase L1 (2-acylglycerophosphoethanolamine, n-C18:0) (EC 3.1.1.5), encoded by EUEG_RS02070 or WP_000487654.1.
- 1-Acyl-sn-glycero-3-phosphoethanolamine (n-C18:1) + H2O => sn-Glycero-3-phosphoethanolamine + H+ + octadecenoate (n-C18:1) in the cytosol. Lysophospholipase L1 (2-acylglycerophosphoethanolamine, n-C18:1) (EC 3.1.1.5), encoded by WP_000487654.1 or EUEG_RS02070.
- 1-Acyl-sn-glycero-3-phosphoglycerol (n-C12:0) + H2O => laurate + Glycerophosphoglycerol + H+ in the cytosol. Lysophospholipase L1 (2-acylglycerophosphoglycerol, n-C12:0) (EC 3.1.1.5), encoded by EUEG_RS02070 or WP_000487654.1.
- Glycerophosphoglycerol + H2O => Glycerol 3-phosphate + Glycerol + H+ in the cytosol. Glycerophosphodiester phosphodiesterase (Glycerophosphoglycerol) (EC 3.1.4.46), encoded by (EUEG_RS04135 or WP_000779084.1 or WP_000073609.1) or EUEG_RS10770.
- 1-Acyl-sn-glycero-3-phosphoglycerol (n-C14:0) + H2O => Glycerophosphoglycerol + H+ + tetradecanoate (n-C14:0) in the cytosol. Lysophospholipase L1 (2-acylglycerophosphoglycerol, n-C14:0) (EC 3.1.1.5), encoded by EUEG_RS02070 or WP_000487654.1.
- 1-Acyl-sn-glycero-3-phosphoglycerol (n-C14:1) + H2O => Glycerophosphoglycerol + H+ + tetradecenoate (n-C14:1) in the cytosol. Lysophospholipase L1 (2-acylglycerophosphoglycerol, n-C14:1) (EC 3.1.1.5), encoded by EUEG_RS02070 or WP_000487654.1.
- 1-Acyl-sn-glycero-3-phosphoglycerol (n-C16:0) + H2O => Glycerophosphoglycerol + H+ + Hexadecanoate (n-C16:0) in the cytosol. Lysophospholipase L1 (2-acylglycerophosphoglycerol, n-C16:0) (EC 3.1.1.5), encoded by WP_000487654.1 or EUEG_RS02070.
- 1-Acyl-sn-glycero-3-phosphoglycerol (n-C16:1) + H2O => Glycerophosphoglycerol + H+ + Hexadecenoate (n-C16:1) in the cytosol. Lysophospholipase L1 (2-acylglycerophosphoglycerol, n-C16:1) (EC 3.1.1.5), encoded by EUEG_RS02070 or WP_000487654.1.
- 1-Acyl-sn-glycero-3-phosphoglycerol (n-C18:0) + H2O => Glycerophosphoglycerol + H+ + octadecanoate (n-C18:0) in the cytosol. Lysophospholipase L1 (2-acylglycerophosphoglycerol, n-C18:0) (EC 3.1.1.5), encoded by WP_000487654.1 or EUEG_RS02070.
- 1-Acyl-sn-glycero-3-phosphoglycerol (n-C18:1) + H2O => Glycerophosphoglycerol + H+ + octadecenoate (n-C18:1) in the cytosol. Lysophospholipase L1 (2-acylglycerophosphoglycerol, n-C18:1) (EC 3.1.1.5), encoded by EUEG_RS02070 or WP_000487654.1.
- 2-dodecanoyl-sn-glycerol 3-phosphate + H2O => laurate + Glycerol 3-phosphate + 2 H+ in the cytosol. Lysophospholipase L2 (2-acylglycerophosphotidate, n-C12:0) (EC 3.1.1.5), encoded by WP_000487654.1 or EUEG_RS02070.
- 2-tetradecanoyl-sn-glycerol 3-phosphate + H2O => Glycerol 3-phosphate + 2 H+ + tetradecanoate (n-C14:0) in the cytosol. Lysophospholipase L2 (2-acylglycerophosphotidate, n-C14:0) (EC 3.1.1.5), encoded by EUEG_RS02070 or WP_000487654.1.
- 2-tetradec-7-enoyl-sn-glycerol 3-phosphate + H2O => Glycerol 3-phosphate + 2 H+ + tetradecenoate (n-C14:1) in the cytosol. Lysophospholipase L2 (2-acylglycerophosphotidate, n-C14:1) (EC 3.1.1.5), encoded by WP_000487654.1 or EUEG_RS02070.
- 2-hexadecanoyl-sn-glycerol 3-phosphate + H2O => Glycerol 3-phosphate + 2 H+ + Hexadecanoate (n-C16:0) in the cytosol. Lysophospholipase L2 (2-acylglycerophosphotidate, n-C16:0) (EC 3.1.1.5), encoded by WP_000487654.1 or EUEG_RS02070.
- 2-hexadec-9-enoyl-sn-glycerol 3-phosphate + H2O => Glycerol 3-phosphate + 2 H+ + Hexadecenoate (n-C16:1) in the cytosol. Lysophospholipase L2 (2-acylglycerophosphotidate, n-C16:1) (EC 3.1.1.5), encoded by EUEG_RS02070 or WP_000487654.1.
- 2-octadecanoyl-sn-glycerol 3-phosphate + H2O => Glycerol 3-phosphate + 2 H+ + octadecanoate (n-C18:0) in the cytosol. Lysophospholipase L2 (2-acylglycerophosphotidate, n-C18:0) (EC 3.1.1.5), encoded by WP_000487654.1 or EUEG_RS02070.
- 2-octadec-11-enoyl-sn-glycerol 3-phosphate + H2O => Glycerol 3-phosphate + 2 H+ + octadecenoate (n-C18:1) in the cytosol. Lysophospholipase L2 (2-acylglycerophosphotidate, n-C18:1) (EC 3.1.1.5), encoded by WP_000487654.1 or EUEG_RS02070.
- 2-Acyl-sn-glycero-3-phosphoethanolamine (n-C12:0) + H2O => laurate + sn-Glycero-3-phosphoethanolamine + H+ in the cytosol. Lysophospholipase L2 (2-acylglycerophosphoethanolamine, n-C12:0) (EC 3.1.1.5), encoded by EUEG_RS02070 or WP_000487654.1.
- 2-Acyl-sn-glycero-3-phosphoethanolamine (n-C14:0) + H2O => sn-Glycero-3-phosphoethanolamine + H+ + tetradecanoate (n-C14:0) in the cytosol. Lysophospholipase L2 (2-acylglycerophosphoethanolamine, n-C14:0) (EC 3.1.1.5), encoded by EUEG_RS02070 or WP_000487654.1.
- 2-Acyl-sn-glycero-3-phosphoethanolamine (n-C14:1) + H2O => sn-Glycero-3-phosphoethanolamine + H+ + tetradecenoate (n-C14:1) in the cytosol. Lysophospholipase L2 (2-acylglycerophosphoethanolamine, n-C14:1) (EC 3.1.1.5), encoded by EUEG_RS02070 or WP_000487654.1.
- 2-Acyl-sn-glycero-3-phosphoethanolamine (n-C16:0) + H2O => sn-Glycero-3-phosphoethanolamine + H+ + Hexadecanoate (n-C16:0) in the cytosol. Lysophospholipase L2 (2-acylglycerophosphoethanolamine, n-C16:0) (EC 3.1.1.5), encoded by EUEG_RS02070 or WP_000487654.1.
- 2-Acyl-sn-glycero-3-phosphoethanolamine (n-C16:1) + H2O => sn-Glycero-3-phosphoethanolamine + H+ + Hexadecenoate (n-C16:1) in the cytosol. Lysophospholipase L2 (2-acylglycerophosphoethanolamine, n-C16:1) (EC 3.1.1.5), encoded by WP_000487654.1 or EUEG_RS02070.
- 2-Acyl-sn-glycero-3-phosphoethanolamine (n-C18:0) + H2O => sn-Glycero-3-phosphoethanolamine + H+ + octadecanoate (n-C18:0) in the cytosol. Lysophospholipase L2 (2-acylglycerophosphoethanolamine, n-C18:0) (EC 3.1.1.5), encoded by WP_000487654.1 or EUEG_RS02070.
- 2-Acyl-sn-glycero-3-phosphoethanolamine (n-C18:1) + H2O => sn-Glycero-3-phosphoethanolamine + H+ + octadecenoate (n-C18:1) in the cytosol. Lysophospholipase L2 (2-acylglycerophosphoethanolamine, n-C18:1) (EC 3.1.1.5), encoded by EUEG_RS02070 or WP_000487654.1.
- 2-Acyl-sn-glycero-3-phosphoglycerol (n-C12:0) + H2O => laurate + Glycerophosphoglycerol + H+ in the cytosol. Lysophospholipase L2 (2-acylglycerophosphoglycerol, n-C12:0) (EC 3.1.1.5), encoded by EUEG_RS02070 or WP_000487654.1.
- 2-Acyl-sn-glycero-3-phosphoglycerol (n-C14:0) + H2O => Glycerophosphoglycerol + H+ + tetradecanoate (n-C14:0) in the cytosol. Lysophospholipase L2 (2-acylglycerophosphoglycerol, n-C14:0) (EC 3.1.1.5), encoded by EUEG_RS02070 or WP_000487654.1.
- 2-Acyl-sn-glycero-3-phosphoglycerol (n-C14:1) + H2O => Glycerophosphoglycerol + H+ + tetradecenoate (n-C14:1) in the cytosol. Lysophospholipase L2 (2-acylglycerophosphoglycerol, n-C14:1) (EC 3.1.1.5), encoded by EUEG_RS02070 or WP_000487654.1.
- 2-Acyl-sn-glycero-3-phosphoglycerol (n-C16:0) + H2O => Glycerophosphoglycerol + H+ + Hexadecanoate (n-C16:0) in the cytosol. Lysophospholipase L2 (2-acylglycerophosphoglycerol, n-C16:0) (EC 3.1.1.5), encoded by EUEG_RS02070 or WP_000487654.1.
- 2-Acyl-sn-glycero-3-phosphoglycerol (n-C16:1) + H2O => Glycerophosphoglycerol + H+ + Hexadecenoate (n-C16:1) in the cytosol. Lysophospholipase L2 (2-acylglycerophosphoglycerol, n-C16:1) (EC 3.1.1.5), encoded by EUEG_RS02070 or WP_000487654.1.
- 2-Acyl-sn-glycero-3-phosphoglycerol (n-C18:0) + H2O => Glycerophosphoglycerol + H+ + octadecanoate (n-C18:0) in the cytosol. Lysophospholipase L2 (2-acylglycerophosphoglycerol, n-C18:0) (EC 3.1.1.5), encoded by WP_000487654.1 or EUEG_RS02070.
- 2-Acyl-sn-glycero-3-phosphoglycerol (n-C18:1) + H2O => Glycerophosphoglycerol + H+ + octadecenoate (n-C18:1) in the cytosol. Lysophospholipase L2 (2-acylglycerophosphoglycerol, n-C18:1) (EC 3.1.1.5), encoded by WP_000487654.1 or EUEG_RS02070.
- H2O + Serine phosphoethanolamine <=> O-phosphonatoethanaminium(1-) + H+ + L-serine in the cytosol. Serine-phosphoethanolamine ethanolaminephosphohydrolase, encoded by EUEG_RS06075.
- CTP + O-phosphonatoethanaminium(1-) + H+ => CDP-ethanolamine(1-) + Diphosphate in the cytosol. Phosphoethanolamine Cytidyltransferase (EC 2.7.7.14), encoded by EUEG_RS19830.
- 1-alkyl 2-acylglycerol + CDP-ethanolamine(1-) + H+ => 1-alkyl 2-acylglycerol 3-phosphoethanolamine + CMP + H2O in the cytosol. Alkyl Acylglycerol Phosphoethanolamine Transferase, encoded by EUEG_RS22500 or WP_000964131.1.
- S-Adenosyl-L-methionine + O-phosphonatoethanaminium(1-) <=> N-methylethanolaminium phosphate(1-) + S-Adenosyl-L-homocysteine + H+ in the cytosol. S-Adenosyl-L-Methionine:Ethanolamine-Phosphate N-Methyltransferase (EC 2.1.1.103), encoded by WP_000139042.1.
- N-methylethanolaminium phosphate(1-) + CTP + H+ <=> CDP-N-methylethanolamine + Diphosphate in the cytosol. CTP:N-methylethanolamine-phosphate cytidylyltransferase, encoded by WP_000246138.1 or EUEG_RS07925.

Subsystem: Glycerophospholipid metabolism